One subsystem of Rectum.out.p_ctg.gfa.seq.fa.len.circular.fa.122 (ParkinsonLab/ChickenGIT_modeling), a genome-scale metabolic model of an organism or community that the file does not name: 6 reactions and 1 gene.

1. Dodecanoyl-[acyl-carrier-protein] hydrolase, EC 3.1.2.21
   H2O + Dodecanoyl-ACP -> H+ + ACP + ddca  (cytosol)
   Genes: Rectum_out_p_ctg_gfa_seq_fa_len_circular_729033_731339

2. fatty-acyl-ACP hydrolase, EC 3.1.2.14
   H2O + Decanoyl-ACP -> H+ + ACP + Decanoate  (cytosol)

3. fatty-acyl-ACP hydrolase, EC 3.1.2.14
   H2O + Myristoyl-ACP -> H+ + ACP + Myristic acid  (cytosol)

4. fatty-acyl-ACP hydrolase, EC 3.1.2.14
   H2O + Octanoyl-ACP -> H+ + ACP + octanoate  (cytosol)

5. fatty-acyl-ACP hydrolase, EC 3.1.2.14
   H2O + Octadecanoyl-ACP -> H+ + ACP + ocdca  (cytosol)

6. RXN-9548, EC 3.1.2.14
   H2O + Stearoyl-[acyl-carrier protein] -> H+ + ACP + ocdca  (cytosol)

Subsystem: mycobacterial sulfolipid biosynthesis